Nicotinate and nicotinamide metabolism - Acinetobacter sp. TTH0-4
KEGG pathway att00760
Organism: Acinetobacter sp. TTH0-4 (Prokaryotes > Bacteria > other Gammaproteobacteria > Acinetobacter)
The steps and any description are KEGG's general ones. This genome's genes are matched to them by orthology.
Only part of this genome's gene assignments is listed here.
Class: Metabolism > Metabolism of cofactors and vitamins

NAD biosynthesis, aspartate => quinolinate => NAD (module M00115, partly present)
1) L-Aspartate => Iminoaspartate. L-Aspartate + Oxygen <=> Iminoaspartate + Hydrogen peroxide (R00481, EC 1.4.3.16). Catalysed by L-aspartate oxidase: AMQ28_02965.
2) Iminoaspartate => Quinolinate. Quinolinate + 2 H2O + Orthophosphate <=> Iminoaspartate + Glycerone phosphate (R04292, EC 2.5.1.72). Catalysed by quinolinate synthase: AMQ28_11145.
3) Quinolinate => Nicotinate D-ribonucleotide. Nicotinate D-ribonucleotide + Diphosphate + CO2 <=> Quinolinate + 5-Phospho-alpha-D-ribose 1-diphosphate (R03348, EC 2.4.2.19). Catalysed by nicotinate-nucleotide pyrophosphorylase (carboxylating): AMQ28_08365.
4) Nicotinate D-ribonucleotide <=> Deamino-NAD+. Reaction R03005.
5) Deamino-NAD+ => NAD+. ATP + Deamino-NAD+ + L-Glutamine + H2O <=> AMP + Diphosphate + NAD+ + L-Glutamate (R00257, EC 6.3.5.1). Catalysed by NAD+ synthase (glutamine-hydrolysing): AMQ28_12185.

Further reactions
- Succinate semialdehyde => Succinate. Succinate semialdehyde + NAD+ + H2O <=> Succinate + NADH + H+ (R00713, EC 1.2.1.16). Catalysed by succinate-semialdehyde dehydrogenase / glutarate-semialdehyde dehydrogenase: gabD (AMQ28_12770).
- Succinate semialdehyde => Succinate. Succinate semialdehyde + NADP+ + H2O <=> Succinate + NADPH + H+ (R00714, EC 1.2.1.16, 1.2.1.79). Catalysed by succinate-semialdehyde dehydrogenase / glutarate-semialdehyde dehydrogenase: gabD.
- Nicotinate D-ribonucleotide <=> Nicotinate. Nicotinate D-ribonucleotide + Diphosphate + ADP + Orthophosphate <=> Nicotinate + 5-Phospho-alpha-D-ribose 1-diphosphate + ATP + H2O + H+ (R01724, EC 6.3.4.21). Catalysed by nicotinate phosphoribosyltransferase: AMQ28_08445.
- Nicotinate D-ribonucleotide => Nicotinate D-ribonucleoside. Nicotinate D-ribonucleotide + H2O <=> Nicotinate D-ribonucleoside + Orthophosphate (R03346, EC 3.1.3.5). Catalysed by 5'/3'-nucleotidase: AMQ28_02715.
- Deamino-NAD+ => Nicotinate D-ribonucleotide. Deamino-NAD+ + H2O <=> AMP + Nicotinate D-ribonucleotide (R03004, EC 3.6.1.22, 3.6.1.9). Catalysed by NAD+ diphosphatase: AMQ28_12560; nucleoside triphosphate diphosphatase: AMQ28_05730.
- Nicotinamide => Nicotinate. Nicotinamide + H2O <=> Nicotinate + Ammonia (R01268, EC 3.5.1.19). Catalysed by nicotinamidase/pyrazinamidase: AMQ28_08410.
- NAD+ => Nicotinamide D-ribonucleotide. NAD+ + H2O <=> AMP + Nicotinamide D-ribonucleotide (R00103, EC 3.6.1.22, 3.6.1.9). Catalysed by NAD+ diphosphatase: AMQ28_12560; nucleoside triphosphate diphosphatase: AMQ28_05730.
- NAD+ => NADP+. ATP + NAD+ <=> ADP + NADP+ (R00104, EC 2.7.1.23). Catalysed by NAD+ kinase: ppnK (AMQ28_02510).
- NAD+ <=> NADP+. NADPH + NAD+ <=> NADP+ + NADH (R00112, EC 1.6.1.1). Catalysed by NAD(P) transhydrogenase: AMQ28_02900.
- NAD+ <=> NADP+. NADPH + NAD+ + H+ <=> NADP+ + NADH + H+ (R13176, EC 7.1.1.1). Catalysed by proton-translocating NAD(P)+ transhydrogenase subunit alpha: AMQ28_10785, AMQ28_10790; proton-translocating NAD(P)+ transhydrogenase subunit beta: AMQ28_10795.
- Nicotinamide D-ribonucleotide => Nicotinamide-beta-riboside. Nicotinamide D-ribonucleotide + H2O <=> Nicotinamide-beta-riboside + Orthophosphate (R02323, EC 3.1.3.5). Catalysed by 5'/3'-nucleotidase: AMQ28_02715.
